Path2Models BMID000000142119: Pantothenate and CoA biosynthesis
Organism: Leptolyngbya sp. PCC 7376
20 reactions and 17 genes.
The model assigns no subsystems; reactions are grouped by the KEGG pathway of their KEGG reaction, so a group may be only a fragment of its pathway. Arrows are two-way because the pipeline did not curate directions.

1. pyruvate:pyruvate acetaldehydetransferase (decarboxylating), EC 2.2.1.6, 4.1.3.18
   H(+) + 2 pyruvate <=> CO(2) + 2-acetyllactate  (intracellular)
   Genes: Lepto7376_1462 or Lepto7376_1774 or Lepto7376_2398

2. 2,3-Dihydroxy-3-methylbutanoate:NADP+ oxidoreductase (isomerizing), EC 1.1.1.86
   H(+) + 2-acetyllactate + NADPH <=> NADP(+) + 2,3-dihydroxy-3-methylbutanoate  (intracellular)
   Genes: Lepto7376_2030

3. 2,3-Dihydroxy-3-methylbutanoate hydro-lyase, EC 4.2.1.9
   2,3-dihydroxy-3-methylbutanoate <=> H2O + 3-methyl-2-oxobutanoate  (intracellular)
   Genes: Lepto7376_1220

4. L-Valine:2-oxoglutarate aminotransferase, EC 2.6.1.42, 2.6.1.6
   3-methyl-2-oxobutanoate + L-glutamate <=> L-valine zwitterion + 2-oxoglutarate  (intracellular)
   Genes: Lepto7376_3409 or Lepto7376_3267

5. 5,10-Methylenetetrahydrofolate:3-methyl-2-oxobutanoate hydroxymethyltransferase, EC 2.1.2.11
   (6R)-5,10-methylenetetrahydrofolate + H2O + 3-methyl-2-oxobutanoate <=> (6S)-5,6,7,8-tetrahydrofolate + 2-dehydropantoate  (intracellular)
   Genes: Lepto7376_2512

6. (R)-Pantoate:NADP+ 2-oxidoreductase, EC 1.1.1.169
   H(+) + NADPH + 2-dehydropantoate <=> NADP(+) + (R)-pantoate  (intracellular)
   Genes: Lepto7376_3063

7. (R)-Pantoate:beta-alanine ligase (AMP-forming), EC 6.3.2.1
   H(+) + diphosphate(3-) + AMP + (R)-pantothenate <=> beta-alanine zwitterion + ATP + (R)-pantoate  (intracellular)
   Genes: Lepto7376_0563

8. L-aspartate 1-carboxy-lyase (beta-alanine-forming), EC 4.1.1.11, 4.1.1.15
   H(+) + L-aspartate(1-) <=> CO(2) + beta-alanine zwitterion  (intracellular)
   Genes: Lepto7376_2682

9. Pantothenate amidohydrolase, EC 3.5.1.22
   H2O + (R)-pantothenate <=> beta-alanine zwitterion + (R)-pantoate  (intracellular)
   Genes: Lepto7376_0563

10. N-[(R)-4'-Phosphopantothenoyl]-L-cysteine carboxy-lyase, EC 4.1.1.36
   H(+) + N-[(R)-4-phosphonatopantothenoyl]-L-cysteinate <=> CO(2) + D-pantetheine 4'-phosphate  (intracellular)
   Genes: Lepto7376_4363

11. [Acyl-carrier-protein] 4'-pantetheine-phosphohydrolase, EC 3.1.4.14
   H2O + holo-[acyl-carrier protein] <=> apo-[acyl-carrier protein] + D-pantetheine 4'-phosphate  (intracellular)
   Genes: Lepto7376_1878

12. CoA:apo-[acyl-carrier-protein] pantetheinephosphotransferase, EC 2.7.8.-, 2.7.8.7
   CoA + apo-[acyl-carrier protein] <=> adenosine 3',5'-bisphosphate + holo-[acyl-carrier protein]  (intracellular)
   Genes: Lepto7376_4300

13. ATP:pantothenate 4'-phosphotransferase, EC 2.7.1.33, 2.7.1.34
   H(+) + D-pantetheine 4'-phosphate + ADP <=> pantetheine + ATP  (intracellular)
   Genes: Lepto7376_0749

14. ATP:pantetheine-4'-phosphate adenylyltransferase, EC 2.7.7.3
   H(+) + ATP + D-pantetheine 4'-phosphate <=> diphosphate(3-) + 3'-dephospho-CoA(2-)  (intracellular)
   Genes: Lepto7376_3074

15. ATP:dephospho-CoA 3'-phosphotransferase, EC 2.7.1.24
   H(+) + CoA + ADP <=> ATP + 3'-dephospho-CoA(2-)  (intracellular)
   Genes: Lepto7376_2157

16. Dephospho-CoA nucleotidohydrolase, EC 3.6.1.9
   H2O + 3'-dephospho-CoA(2-) <=> 2 H(+) + AMP + D-pantetheine 4'-phosphate  (intracellular)
   Genes: Lepto7376_3074

17. (R)-4'-Phosphopantothenate:L-cysteine ligase, EC 6.3.2.5
   H(+) + diphosphate(3-) + AMP + N-[(R)-4-phosphonatopantothenoyl]-L-cysteinate <=> ATP + (R)-4'-phosphopantothenate + L-cysteine zwitterion  (intracellular)
   Genes: Lepto7376_4363

18. (R)-4'-Phosphopantothenate:L-cysteine ligase, EC 6.3.2.5
   (R)-4'-phosphopantothenate + L-cysteine zwitterion + CTP(3-) <=> H(+) + diphosphate(3-) + CMP + N-[(R)-4-phosphonatopantothenoyl]-L-cysteinate  (intracellular)
   Genes: Lepto7376_4363

19. ATP:pantothenate 4'-phosphotransferase, EC 2.7.1.33
   H(+) + N-[(R)-4-phosphonatopantothenoyl]-L-cysteinate + ADP <=> ATP + N-[(R)-pantothenoyl]-L-cysteinate  (intracellular)
   Genes: Lepto7376_0749

20. ATP:pantothenate 4'-phosphotransferase, EC 2.7.1.33
   H(+) + (R)-4'-phosphopantothenate + ADP <=> ATP + (R)-pantothenate  (intracellular)
   Genes: Lepto7376_0749